Cardiolipin Biosynthesis CL(11:0/11:0/a-15:0/20:0) (SMP0182727)

Organism: Homo sapiens
Category: Metabolite Pathway / Metabolic

Reactions among these elements
1. Dihydroxyacetone phosphate + NADH => Glycerol 3-phosphate + NAD; enzyme: Glycerol-3-phosphate dehydrogenase [NAD(+)], cytoplasmic (GPD1)

Proteins
Glycerol-3-phosphate dehydrogenase [NAD(+)], cytoplasmic (GPD1, P21695); 1-Acyl-sn-glycerol-3-phosphate acyltransferase epsilon (AGPAT5, Q9NUQ2); Phosphatidate cytidylyltransferase 2 (CDS2, O95674); CDP-diacylglycerol--glycerol-3-phosphate 3-phosphatidyltransferase, mitochondrial (PGS1, Q32NB8); Phosphatidylglycerophosphatase and protein-tyrosine phosphatase 1 (PTPMT1, Q8WUK0); Cardiolipin synthase (CRLS1, Q9UJA2); Glycerol-3-phosphate acyltransferase

Genes in the diagram
GPAM

Metabolites
Coenzyme A; Cytidine monophosphate; Cytidine triphosphate; Dihydroxyacetone phosphate; Glycerol 3-phosphate; Hydrogen Ion; NAD; NADH; PG(16:0/16:0); Phosphate; Pyrophosphate; Undecanoyl-CoA; Water

Summary
Cardiolipin (CL) is an important component of the inner mitochondrial membrane where it constitutes about 20% of the total lipid composition. It is essential for the optimal function of numerous enzymes that are involved in mitochondrial energy metabolism (Wikipedia). Cardiolipin biosynthesis occurs mainly in the mitochondria, but there also exists an alternative synthesis route for CDP-diacylglycerol that takes place in the endoplasmic reticulum. This second route may supplement this pathway. All membrane-localized enzymes are coloured dark green in the image. First, dihydroxyacetone phosphate (or glycerone phosphate) from glycolysis is used by the cytosolic enzyme glycerol-3-phosphate dehydrogenase [NAD(+)] to synthesize sn-glycerol 3-phosphate. Second, the mitochondrial outer membrane enzyme glycerol-3-phosphate acyltransferase esterifies an acyl-group to the sn-1 position of sn-glycerol 3-phosphate to form 1-acyl-sn-glycerol 3-phosphate (lysophosphatidic acid or LPA). Third, the enzyme 1-acyl-sn-glycerol-3-phosphate acyltransferase converts LPA into phosphatidic acid (PA or 1,2-diacyl-sn-glycerol 3-phosphate) by esterifying an acyl-group to the sn-2 position of the glycerol backbone. PA is then transferred to the inner mitochondrial membrane to continue cardiolipin synthesis. Fourth, magnesium-dependent phosphatidate cytidylyltransferase catalyzes the conversion of PA into CDP-diacylglycerol. Fifth, CDP-diacylglycerol--glycerol-3-phosphate 3-phosphatidyltransferase synthesizes phosphatidylglycerophosphate (PGP). Sixth, phosphatidylglycerophosphatase and protein-tyrosine phosphatase dephosphorylates PGP to form phosphatidylglycerol (PG). Last, cardiolipin synthase catalyzes the synthesis of cardiolipin by transferring a phosphatidyl group from a second CDP-diacylglycerol to PG. It requires a divalent metal cation cofactor.

References
PMID 16678169, PMID 21173190, PMID 22409430, PMID 18238778, PMID 16460752, PMID 24549054, PMID 7772607, PMID 14702039, PMID 17974005